anaerobic energy metabolism (invertebrates, mitochondrial) in an organism or community that the file does not name
Subsystem of Mergem of draft translated to metanetx (mergem v1.1.0) (natJimenez/eukaryo_methods), a genome-scale metabolic model of an organism or community that the file does not name. It holds 8 reactions and 20 genes.
The model file names no subsystems; reactions are grouped by the subsystem or pathway that their identifiers have in BiGG, VMH, KEGG or MetaCyc, so a group may be only a fragment of its pathway.

reaction | equation | compartment | EC | gene rule | PMID
malate dehydrogenase (oxaloacetate-decarboxylating) | (S)-malate + NAD+ => pyruvate + CO2 + NADH | cytosol | - | gp_EGW__ZERO____FOUR____FOUR____THREE____THREE______FOUR____SIX______ONE__ or gp_EGV__NINE____EIGHT____NINE____NINE____FOUR______FOUR____SIX______ONE__ or gp_EGV__NINE____FOUR____FIVE____ONE____FOUR______FOUR____SIX______ONE__ or gp_EGW__ZERO____NINE____NINE____SEVEN____TWO______FOUR____SIX______ONE__ or gp_EGW__ZERO____FIVE____NINE____ZERO____SEVEN______FOUR____SIX______ONE__ | -
pyruvate dehydrogenase (NAD+) | pyruvate + CoA + NAD+ => acetyl-CoA + CO2 + NADH | cytosol | - | gp_EGV__NINE____EIGHT____FOUR____FIVE____NINE______FOUR____SIX______ONE__ or gp_EGW__ZERO____ONE____NINE____SEVEN____FOUR______FOUR____SIX______ONE__ | -
fumarase C | (S)-malate <=> fumarate + H2O | cytosol | - | gp_EGW__ZERO____FIVE____SEVEN____SIX____TWO______FOUR____SIX______ONE__ | -
fumarate reductase | a rhodoquinol + fumarate => a rhodoquinone + succinate | cytosol | - | gp_EGW__ZERO____EIGHT____FIVE____SIX____NINE______FOUR____SIX______ONE__ or gp_EGW__ONE____FOUR____ONE____SEVEN____TWO______FOUR____SIX______ONE__ or gp_EGV__NINE____TWO____EIGHT____NINE____FIVE______FOUR____SIX______ONE__ or gp_EGW__ZERO____NINE____ZERO____FOUR____ONE______FOUR____SIX______ONE__ | -
succinyl-CoA synthetase | succinate + CoA + ATP <=> succinyl-CoA + ADP + phosphate | cytosol | - | gp_EGV__NINE____ONE____FIVE____SEVEN____ZERO______FOUR____SIX______ONE__ or gp_EGV__NINE____THREE____TWO____ZERO____EIGHT______FOUR____SIX______ONE__ or gp_EGV__NINE____SEVEN____SEVEN____THREE____NINE______FOUR____SIX______ONE__ or gp_EGV__NINE____SEVEN____ONE____THREE____FIVE______FOUR____SIX______ONE__ | -
methylmalonyl-CoA mutase | (R)-methylmalonyl-CoA <=> succinyl-CoA | cytosol | - | gp_EGW__ZERO____THREE____ZERO____NINE____TWO______FOUR____SIX______ONE__ | -
methylmalonyl-CoA epimerase | (R)-methylmalonyl-CoA <=> (S)-methylmalonyl-CoA | cytosol | - | gp_EGW__ZERO____ZERO____THREE____THREE____ZERO______FOUR____SIX______ONE__ | -
propionyl-CoA carboxylase | ATP + propanoyl-CoA + hydrogencarbonate <=> H+ + (S)-methylmalonyl-CoA + phosphate + ADP | cytosol | - | gp_EGW__ZERO____NINE____THREE____SIX____SIX______FOUR____SIX______ONE__ or gp_EGV__NINE____SIX____SEVEN____ZERO____FOUR______FOUR____SIX______ONE__ | -

Genes: gp_EGW__ZERO____FOUR____FOUR____THREE____THREE______FOUR____SIX______ONE__, gp_EGV__NINE____EIGHT____NINE____NINE____FOUR______FOUR____SIX______ONE__, gp_EGV__NINE____FOUR____FIVE____ONE____FOUR______FOUR____SIX______ONE__, gp_EGW__ZERO____NINE____NINE____SEVEN____TWO______FOUR____SIX______ONE__, gp_EGW__ZERO____FIVE____NINE____ZERO____SEVEN______FOUR____SIX______ONE__, gp_EGW__ZERO____FIVE____SEVEN____SIX____TWO______FOUR____SIX______ONE__, gp_EGW__ZERO____ZERO____THREE____THREE____ZERO______FOUR____SIX______ONE__, gp_EGW__ZERO____THREE____ZERO____NINE____TWO______FOUR____SIX______ONE__, gp_EGW__ZERO____NINE____THREE____SIX____SIX______FOUR____SIX______ONE__, gp_EGV__NINE____SIX____SEVEN____ZERO____FOUR______FOUR____SIX______ONE__, gp_EGV__NINE____EIGHT____FOUR____FIVE____NINE______FOUR____SIX______ONE__, gp_EGW__ZERO____ONE____NINE____SEVEN____FOUR______FOUR____SIX______ONE__, gp_EGW__ZERO____EIGHT____FIVE____SIX____NINE______FOUR____SIX______ONE__, gp_EGW__ONE____FOUR____ONE____SEVEN____TWO______FOUR____SIX______ONE__, gp_EGV__NINE____TWO____EIGHT____NINE____FIVE______FOUR____SIX______ONE__, gp_EGW__ZERO____NINE____ZERO____FOUR____ONE______FOUR____SIX______ONE__, gp_EGV__NINE____ONE____FIVE____SEVEN____ZERO______FOUR____SIX______ONE__, gp_EGV__NINE____THREE____TWO____ZERO____EIGHT______FOUR____SIX______ONE__, gp_EGV__NINE____SEVEN____SEVEN____THREE____NINE______FOUR____SIX______ONE__, gp_EGV__NINE____SEVEN____ONE____THREE____FIVE______FOUR____SIX______ONE__